De Novo Triacylglycerol Biosynthesis TG(8:0/8:0/8:0) (SMP0104545, PW105586)

Organism: Rattus norvegicus
Category: Metabolic

Reactions:
1. NADH + Dihydroxyacetone phosphate + Hydrogen Ion => NAD + Glycerol 3-phosphate; catalysed by Glycerol-3-phosphate dehydrogenase [NAD(+)], cytoplasmic (Gpd1l)
2. Octanoyl-CoA + Glycerol 3-phosphate => Coenzyme A + LPA(8:0/0:0); catalysed by Glycerol-3-phosphate acyltransferase 2, mitochondrial (Gpat2)
3. Transport: LPA(8:0/0:0) [Mitochondrial Outer Membrane] => LPA(8:0/0:0) [Endoplasmic Reticulum Membrane]
4. LPA(8:0/0:0) + Octanoyl-CoA => Coenzyme A + PA(8:0/8:0); catalysed by 1-acylglycerol-3-phosphate O-acyltransferase 1
5. PA(8:0/8:0) + Water => DG(8:0/8:0/0:0) + Phosphate; catalysed by Lipin 2
6. DG(8:0/8:0/0:0) + Octanoyl-CoA => Coenzyme A + TG(8:0/8:0/8:0); catalysed by Diacylglycerol O-acyltransferase (Dgat1)

Linked pathways:
Glycolysis via Dihydroxyacetone phosphate

Proteins:
Glycerol-3-phosphate dehydrogenase [NAD(+)] (Gpd1l, D3ZAP9); Glycerol-3-phosphate acyltransferase 2, mitochondrial (Gpat2, D3ZI76); 1-acylglycerol-3-phosphate O-acyltransferase 1; Lipin 2; Diacylglycerol O-acyltransferase 1 (Dgat1, Q9ERM3)

Metabolites:
Coenzyme A; DG(8:0/8:0/0:0); Dihydroxyacetone phosphate; Glycerol 3-phosphate; Hydrogen Ion; LPA(8:0/0:0); NAD; NADH; Octanoyl-CoA; PA(8:0/8:0); Phosphate; TG(8:0/8:0/8:0); Water

Summary:
A triglyceride (TG, triacylglycerol, TAG, or triacylglyceride) is an ester derived from glycerol and three fatty acids. Triglycerides are the main constituents of body fat in humans and other animals, as well as vegetable fat. They are also present in the blood to enable the bidirectional transference of adipose fat and blood glucose from the liver, and are a major component of human skin oils (Wikipedia). De novo biosynthesis of triglycerides is also known as the phosphatidic acid pathway, and it is mainly associated with the liver and adipose tissue. All membrane-localized enzymes are coloured dark green in the image. First, dihydroxyacetone phosphate (or glycerone phosphate) from glycolysis is used by the cytosolic enzyme glycerol-3-phosphate dehydrogenase [NAD(+)] to synthesize sn-glycerol 3-phosphate. Second, the mitochondrial outer membrane enzyme glycerol-3-phosphate acyltransferase esterifies an acyl-group to the sn-1 position of sn-glycerol 3-phosphate to form 1-acyl-sn-glycerol 3-phosphate (lysophosphatidic acid or LPA). The next three steps are localized to the endoplasmic reticulum membrane. The enzyme 1-acyl-sn-glycerol-3-phosphate acyltransferase converts LPA into phosphatidic acid (1,2-diacyl-sn-glycerol 3-phosphate) by esterifying an acyl-group to the sn-2 position of the glycerol backbone. Next, magnesium-dependent phosphatidate phosphatase catalyzes the conversion of phosphatidic acid into diacylglycerol. Last, the enzyme diacylglycerol O-acyltransferase synthesizes triacylglycerol from diacylglycerol and a fatty acyl-CoA.